One subsystem of AGORA2 Enterococcus gilvus CR1, a genome-scale metabolic model of Enterococcus gilvus CR1, version 2.01: 4 reactions and 7 genes.

1. Alanyl Aminopeptidase (Cys-Gly), EC 3.4.11.1, 3.4.11.2, 3.4.11.23, 3.4.13.-, 3.4.13.18
   L-cysteinylglycine + H2O → L-cysteine + Glycine  (cytosol)
   Genes: (map [EGCR1_RS08175] or map [EGCR1_RS00585]) or (EGCR1_RS16915 or EGCR1_RS16540 or EGCR1_RS08375 or EGCR1_RS16930)

2. Gamma-Glutamylcysteine Synthetase, EC 6.3.2.2
   ATP + L-cysteine + L-glutamate → ADP + gamma-L-Glutamyl-L-cysteine + H+ + phosphate  (cytosol)
   Genes: gshAB [EGCR1_RS13710]

3. Glutathione Synthetase, EC 6.3.2.3
   ATP + gamma-L-Glutamyl-L-cysteine + Glycine → ADP + Reduced glutathione + H+ + phosphate  (cytosol)
   Genes: gshAB [EGCR1_RS13710]

4. glutathione disulfide reductase, EC 1.8.1.7
   2 Reduced glutathione + NADP+ ⇌ Oxidized glutathione + H+ + NADPH  (cytosol)
   Genes: gor [EGCR1_RS12250]

Genes: map, EGCR1_RS16915, EGCR1_RS16540, EGCR1_RS08375, EGCR1_RS16930, gshAB, gor

Subsystem: Glutathione metabolism